# Ascorbate Metabolism (SMP0387497)

Organism: Escherichia coli O103:H2 str. 12009
Category: Metabolite Pathway / Metabolic
Propagated by homology from SMP0000814

## Summary
E. coli is able to utilize L-ascorbate (vitamin C) as the sole source of carbon under anaerobic and aerobic conditions. Ascorbic acid in the cytoplasm is processed through a spontaneous reaction with a hydrogen ion and hydrogen peroxide, producing water, dehydroascorbic acid and ascorbic acid. Dehydroascorbic acid reacts with water spontaneously producing an isomer, dehydroascorbate (bicyclic form). The compound then loses a hydrogen ion resulting in a 2,3-Diketo-L-gulonate which is then reduced through a NADH dependent 2,3 diketo-L-gulonate reductase, releasing a NAD and 3-Dehydro-L-gulonate. 3-Dehydro-L-gulonate is phosphorylated through an ATP mediated L-xylulose/3-keto-L-gulonate kinase resulting in an ADP, hydrogen ion and a 3-Keto-L-gulonate 6 phosphate. L-ascorbate can also be imported and converted to L-ascorbate-6-phosphate by the L-ascorbate PTS transporter. L-ascorbate-6-phosphate reacts with a probable L-ascorbate-6-phosphate lactonase ulaG, resulting in a 3-keto-L-gulonate 6-phosphate. The compound 3-keto-L-gulonate 6-phosphate can then be processed aerobically or anaerobically. Aerobic: 3-keto-L-gulonate 6-phosphate is decarboxylated by a 3-keto-L-gulonate-6-phosphate decarboxylase ulaD, releasing carbon dioxide and L-xylulose-5-phosphate, which is then changed into an isomer by L-ribulose-5-phosphate 3-epimerase ulaE, resulting in L-ribulose 5-phosphate. The product also changes into a different isomer through a L-ribulose-5-phosphate 4-epimerase ulaF resulting in Xylulose 5-phosphate, which is finally used as part of the pentose phosphate pathway. Anaerobic: 3-keto-L-gulonate 6-phosphate is decarboxylated by 3-keto-L-gulonate 6-phosphate decarboxylase sgbH, releasing carbon dioxide and L-xylulose-5-phosphate, which is changed into an isomer by predicted L-xylulose 5-phosphate 3-epimerase, resulting in L-ribulose 5-phosphate. The product again changes into a different isomer through a L-ribulose-5-phosphate 4-epimerase resulting in Xylulose 5-phosphate. Xylulose 5-phosphate then continues as part of the pentose phosphate pathway. Expression of the ula regulon is regulated by the L-ascorbate 6-phosphate-binding repressor UlaR and by cAMP-CRP. Under aerobic conditions, metabolism of L-ascorbate is hindered by the special reactivity and toxicity of this compound in the presence of oxygen.

## References
PMID 14996803, PMID 7610040, PMID 9278503, PMID 8041620, PMID 16738553, PMID 14718529